33039.0 (lanl/friendlyNets): genome-scale metabolic model of Mediterraneibacter torques
File 33039.0.xml in the GitHub repository lanl/friendlyNets.

The model has 613 reactions, 683 metabolites and 325 genes. Metabolites by compartment: cytosol 586, extracellular space 97.
The model file names no subsystems; reactions are grouped by the subsystem or pathway that their identifiers have in BiGG, VMH, KEGG or MetaCyc, so a group may be only a fragment of its pathway.

Subsystems (reactions, genes):
- Reactions with no subsystem: 107, 111
- Transport: 105, 49
- Exchange and demand reactions: 100, 0
- Porphyrin and chlorophyll metabolism: 24, 18
- Purine metabolism: 22, 12
- Pyrimidine metabolism: 15, 9
- Amino sugar and nucleotide sugar metabolism: 11, 25
- Terpenoid backbone biosynthesis: 11, 2
- Glycolysis / Gluconeogenesis: 10, 10
- Pantothenate and CoA biosynthesis: 10, 6
- Ubiquinone and other terpenoid-quinone biosynthesis: 10, 2
- Glycine, serine and threonine metabolism: 9, 6
- Arginine and proline metabolism: 8, 6
- Galactose metabolism: 8, 8
- Cysteine and methionine metabolism: 7, 5
- Pyruvate metabolism: 7, 7
- Citrate cycle (TCA cycle): 6, 3
- Propanoate metabolism: 6, 7
- One carbon pool by folate: 6, 4
- Pentose phosphate pathway: 6, 8
- Folate biosynthesis: 5, 6
- Riboflavin metabolism: 5, 2
- Alanine, aspartate and glutamate metabolism: 5, 6
- Glyoxylate and dicarboxylate metabolism: 5, 6
- Peptidoglycan biosynthesis: 4, 1
- Phenylalanine, tyrosine and tryptophan biosynthesis: 4, 2
- Fatty acid biosynthesis: 4, 4
- Nicotinate and nicotinamide metabolism: 4, 2
- Lysine biosynthesis: 4, 1
- Starch and sucrose metabolism: 3, 4
- Methane metabolism: 3, 4
- Nitrogen metabolism: 3, 1
- Histidine metabolism: 3, 4
- Valine, leucine and isoleucine degradation: 3, 1
- Vitamin B6 metabolism: 3, 2
- Thiamine metabolism: 3, 2
- molybdenum cofactor biosynthesis: 3, 4
- superpathway of chorismate metabolism: 3, 0
- ubiquinol-8 biosynthesis (eukaryotic): 3, 0
- glycine biosynthesis II: 3, 0
- L-methionine biosynthesis I: 3, 0
- Lysine degradation: 2, 1
- Phenylalanine metabolism: 2, 4
- Carbon fixation in photosynthetic organisms: 2, 2
- Fructose and mannose metabolism: 2, 1
- D-Glutamine and D-glutamate metabolism: 2, 1
- ATP biosynthesis: 2, 5
- D-Alanine metabolism: 2, 1
- Valine, leucine and isoleucine biosynthesis: 2, 2
- Glycerophospholipid metabolism: 2, 0
- glycine betaine biosynthesis IV (from glycine): 2, 0
- Glutathione metabolism: 2, 0
- Biotin metabolism: 2, 0
- biotin biosynthesis I: 2, 0
- S-adenosyl-L-methionine cycle I: 1, 1
- Pentose and glucuronate interconversions: 1, 2
- (aminomethyl)phosphonate degradation: 1, 1
- L-lysine biosynthesis I: 1, 1
- fructoselysine and psicoselysine degradation: 1, 1
- rubber biosynthesis: 1, 1
- Butanoate metabolism: 1, 1
- glycerol degradation V: 1, 3
- superpathway of methylglyoxal degradation: 1, 1
- Sulfur metabolism: 1, 1
- Streptomycin biosynthesis: 1, 1
- Glycerolipid metabolism: 1, 2
- Aminobenzoate degradation: 1, 2
- Lipopolysaccharide biosynthesis: 1, 1
- 9-decynoate biosynthesis: 1, 1
- beta-Alanine metabolism: 1, 1
- sedoheptulose bisphosphate bypass: 1, 3
- Tryptophan metabolism: 1, 0
- L-lysine degradation VII: 1, 0
- poly(ribitol phosphate) wall teichoic acid biosynthesis I (B. subtilis): 1, 0
- enterobacterial common antigen biosynthesis: 1, 0
- pyridoxal 5'-phosphate biosynthesis II: 1, 0
- L-cysteine degradation II: 1, 0

Biomass reaction biomass: 0.409331 Glycine + 0.00719528 Siroheme + 0.00719528 Mn2+ + 0.00719528 FAD + 0.0544956 L-Tryptophan + 0.0151845 TTP + 0.00309563 glycerol teichoic acid (n=45), linked, unsubstituted + 0.0251172 Phosphatidylglycerol dioctadecanoyl + 0.186842 L-Threonine + 0.00309563 Stearoyllipoteichoic acid (n=24), linked, unsubstituted + 0.00719528 Sulfate + 0.00309563 Stearoyllipoteichoic acid (n=24), linked, glucose substituted + 0.0251172 phosphatidylethanolamine dioctadecanoyl + 0.00719528 BIOT + 0.00719528 Heme + 0.0251172 Stearoylcardiolipin (B. subtilis) + 0.00309563 Stearoyllipoteichoic acid (n=24), linked, N-acetyl-D-glucosamine + 0.00309563 glycerol teichoic acid (n=45), linked, D-ala substituted + 0.00309563 Bactoprenyl diphosphate + 0.00309563 Peptidoglycan polymer (n subunits) + 0.00309563 tcam + 0.00719528 FMN + 0.00719528 Ca2+ + 0.00309563 Stearoyllipoteichoic acid (n=24), linked, D-alanine substituted + 0.0819482 L-Histidine + 0.00719528 Cl- + 0.0116907 dCTP + 0.00719528 5-Methyltetrahydrofolate + 0.00309563 glycerol teichoic acid (n=45), linked, glucose substituted + 0.00719528 2-Demethylmenaquinone 8 + 0.0116907 dGTP + 0.00719528 S-Adenosyl-L-methionine + 0.176189 L-Phenylalanine + RNA transcription + Protein biosynthesis + 0.161028 L-Proline + 0.00719528 Calomide + 0.00719528 Tetrahydrofolate + 0.0424026 GTP + 0.11104 L-Tyrosine + 0.267561 L-Alanine + 0.0261242 CTP + 0.261005 L-Glutamine + 41.2914 ATP + 0.00719528 NADP + 0.056954 L-Cysteine + 0.00719528 Fe2+ + 0.193398 L-Arginine + 0.00719528 Putrescine + 0.34746 L-Leucine + 0.00719528 UDP-N-acetylglucosamine + 0.00719528 CoA + 0.00719528 ACP + 0.00719528 Spermidine + 0.148326 L-Aspartate + 0.00719528 TPP + 0.00719528 Mg + 0.00719528 NAD + DNA replication + 0.261005 L-Glutamate + 0.0151845 dATP + 0.00719528 K+ + 0.216753 L-Serine + 0.00719528 GSH + 0.00719528 Zn2+ + 0.00719528 Menaquinone 8 + 0.307716 L-Valine + 0.148326 L-Asparagine + 41.257 H+ + 0.113498 L-Methionine + 0.00719528 Riboflavin + 0.270429 L-Isoleucine + 0.0282247 UTP + 0.00719528 fe3 + 0.323695 L-Lysine + 0.00719528 10-Formyltetrahydrofolate + 0.00719528 Ubiquinone-8 + 0.00719528 Co2+ + 0.00719528 Cu2+ + 0.00719528 Pyridoxal phosphate => 0.00719528 apo-ACP + 0.00719528 Dimethylbenzimidazole + Biomass + 0.0123825 Peptidoglycan polymer (n-1 subunits) + 0.00719528 Cobinamide + 41.2498 Phosphate + 41.257 ADP + 45.354 H2O + 0.184897 PPi